simplified_wt_putida (SBGlab/PET2PHA): Alternate Carbon and Nitrogen source, Hydroxy proline metabolism
Organism: Pseudomonas putida KT2440
3 reactions and 3 genes.
The model file names no subsystems; reactions are grouped by the subsystem or pathway that their identifiers have in BiGG, VMH, KEGG or MetaCyc, so a group may be only a fragment of its pathway.

reaction | equation | compartment | EC | gene rule | PMID
4HPROE: 4 hydroxyproline epimerase | trans 4 Hydroxy L proline ⇌ cis 4 Hydroxy D proline | cytosol | - | PP_1258 | -
4HDPROO: cis 4 hydroxy D proline oxidase | cis 4 Hydroxy D proline + 2 Ferricytochrome_c → H + 1 pyrroline 4 hydroxy 2 carboxylate + 2 Ferrocytochrome_c | cytosol | - | PP_1255 | -
1PY4h3cAH: 1 Pyrroline 4 hydroxy 2 carboxylate aminohydrolase decyclizing | H2O + H + 1 pyrroline 4 hydroxy 2 carboxylate → 2 5 Dioxopentanoate + Ammonium | cytosol | - | PP_1257 | -

Genes: PP_1257, PP_1255, PP_1258